Starch and sucrose metabolism in Lactobacillus paracasei BD II
Subsystem of AGORA2 Lactobacillus paracasei BD II, a genome-scale metabolic model of Lactobacillus paracasei BD II, version 2.01. It holds 22 reactions and 25 genes.
Reactions are grouped by the subsystem they have in other AGORA2 strains.

1. 1,4-beta-D-Glucan glucohydrolase (BGLA), EC 3.2.1.21
   cellobiose + H2O => 2 D-glucose  (cytoplasm)
   Genes: LCBD_RS03730 or LCBD_RS13795 or LCBD_RS02525 or WP_003593085.1

2. beta-glucosidase (methyl-alpha-D-glucoside) (MADGBG), EC 3.2.1.21
   H2O + alpha-Methyl-D-glucoside <=> D-glucose + methanol  (cytoplasm)
   Genes: LCBD_RS03730 or WP_003593085.1 or LCBD_RS13795 or LCBD_RS02525

3. beta-glucosidase (MBDGBG), EC 3.2.1.21
   H2O + beta-Methylglucoside <=> D-glucose + methanol  (cytoplasm)
   Genes: LCBD_RS03730 or WP_003593085.1 or LCBD_RS02525 or LCBD_RS13795

4. Maltose phosphorylase (MLTP4), EC 2.4.1.8
   Maltose + phosphate <=> beta D-Glucose 1-phosphate + D-glucose  (cytoplasm)
   Genes: LCBD_RS05580 and (LCBD_RS05580 or WP_012491352.1)

5. alpha,alpha-Trehalose:orthophosphate beta-D-glucosyltransferase (TREGLUDR2), EC 2.4.1.64
   phosphate + Trehalose <=> beta D-Glucose 1-phosphate + D-glucose  (cytoplasm)
   Genes: (LCBD_RS05580 or WP_012491352.1) and LCBD_RS05580

6. Sucrose:sucrose 1F-beta-D-fructosyltransferase (S1FBFRCTSLT)
   2 Sucrose <=> 1F-beta-D-Fructosylsucrose + D-glucose  (cytoplasm)
   Genes: WP_022671581.1 or LCBD_RS09835 or LCBD_RS14460 or WP_032761742.1

7. Maltodextrin glucosidase (dextrin) (DEXTRINASE), EC 3.2.1.20
   Dextrin + 5 H2O => 6 D-glucose  (cytoplasm)
   Genes: LCBD_RS13860 or LCBD_RS05570

8. beta-fructofuranosidase (FFSD), EC 3.2.1.26
   H2O + Sucrose 6-phosphate => D-Fructose + D-Glucose 6-phosphate  (cytoplasm)

9. glycogen synthase (ADPGlc) (GLCS1), EC 2.4.1.21
   ADP alpha-D-glucoside(2-) => ADP + Glycogen + H+  (cytoplasm)
   Genes: LCBD_RS10695

10. glycogen phosphorylase (GLCP)
   Glycogen + phosphate => D-Glucose 1-phosphate  (cytoplasm)
   Genes: WP_003566615.1 or LCBD_RS10690

11. 3 phospho D glyceroyl phosphate alpha D glucose 1 phosphate 6 phosphotransferase (G16BPSi)
   3-Phospho-D-glyceroyl phosphate + D-Glucose 1-phosphate => 3-Phospho-D-glycerate + Alpha-D-Glucose 1,6-bisphosphate  (cytoplasm)
   Genes: LCBD_RS07685

12. D Glucose 1 phosphate D glucose 1 phosphate 6 phosphotransferase irreversible (G1PPTi)
   2 D-Glucose 1-phosphate + H+ => Alpha-D-Glucose 1,6-bisphosphate + D-glucose  (cytoplasm)
   Genes: WP_014566685.1

13. Isomaltose 6-alpha-D-glucanohydrolase (ISOMALT), EC 3.2.1.10
   H2O + Isomaltose, Brachiose => 2 D-glucose  (cytoplasm)
   Genes: LCBD_RS05570 or LCBD_RS13860

14. maltose-6-phosphate hydrolase (MALT6PH), EC 3.2.1.122
   H2O + Maltose 6-phosphate => D-Glucose 6-phosphate + D-glucose  (cytoplasm)
   Genes: LCBD_RS13995

15. Maltodextrin glucosidase (maltoheptaose) (MLTG5), EC 3.2.1.1
   H2O + maltoheptaose => D-glucose + Maltohexaose  (cytoplasm)
   Genes: LCBD_RS13860 or LCBD_RS05570

16. Maltodextrin glucosidase (maltohexaose) (MLTG4), EC 3.2.1.1
   H2O + Maltohexaose => D-glucose + maltopentaose  (cytoplasm)
   Genes: LCBD_RS05570 or LCBD_RS13860

17. Maltodextrin glucosidase (maltopentaose) (MLTG3), EC 3.2.1.1
   H2O + maltopentaose => D-glucose + Maltotetraose  (cytoplasm)
   Genes: LCBD_RS13860 or LCBD_RS05570

18. Maltodextrin glucosidase (maltotetraose) (MLTG2), EC 3.2.1.1
   H2O + Maltotetraose => D-glucose + maltotriose  (cytoplasm)
   Genes: LCBD_RS13860 or LCBD_RS05570

19. Maltodextrin Glucosidase (Maltotriose) (MLTG1), EC 3.2.1.20
   H2O + maltotriose => D-glucose + Maltose  (cytoplasm)
   Genes: LCBD_RS13860 or LCBD_RS05570

20. Alpha-Glucosidase (MALT), EC 3.2.1.20
   H2O + Maltose => 2 D-glucose  (cytoplasm)
   Genes: LCBD_RS13860 or LCBD_RS05570 or LCBD_RS02335 or LCBD_RS13810 or WP_014566680.1

21. maltose O-acetyltransferase (MALTATr), EC 2.3.1.79
   Acetyl-CoA + Maltose <=> Acetyl-maltose + CoA  (cytoplasm)
   Genes: LCBD_RS12520 or WP_003568292.1

22. trehalose-6-phosphate hydrolase (TRE6PH), EC 3.2.1.93
   H2O + alpha,alpha-Trehalose 6-phosphate => D-Glucose 6-phosphate + D-glucose  (cytoplasm)
   Genes: LCBD_RS03350 or LCBD_RS02345